One subsystem of GCA_002222615.2 (dienerlab/2026_strain_course), a genome-scale metabolic model of an organism or community that the file does not name: 15 reactions and 3 genes.

- ATP + 2'-Deoxy-5-hydroxymethylcytidine-5'-diphosphate ⇌ ADP + 2'-Deoxy-5-hydroxymethylcytidine-5'-triphosphate in the cytosol. ATP:2'-deoxy-5-hydroxymethylcytidine-5'-diphosphate phosphotransferase (EC 2.7.4.6), encoded by CP022412_2_1235.
- ATP + UDP ⇌ ADP + UTP in the cytosol. ATP:UDP phosphotransferase (EC 2.7.4.6), encoded by CP022412_2_1235.
- H+ + ATP + UMP ⇌ ADP + UDP in the cytosol. ATP:UMP phosphotransferase (EC 2.7.4.22, 2.7.4.14), encoded by CP022412_2_3566 or CP022412_2_69.
- ATP + GDP ⇌ ADP + GTP in the cytosol. ATP:GDP phosphotransferase (EC 2.7.4.6), encoded by CP022412_2_1235.
- ATP + NDP ⇌ ADP + NTP in the cytosol. ATP:nucleoside-diphosphate phosphotransferase (EC 2.7.4.6), encoded by CP022412_2_1235.
- H+ + ATP + CMP → ADP + CDP in the cytosol. ATP:CMP phosphotransferase (EC 2.7.4.22, 2.7.4.14), encoded by CP022412_2_3566 or CP022412_2_69.
- ATP + CDP ⇌ ADP + CTP in the cytosol. ATP:CDP phosphotransferase (EC 2.7.4.6), encoded by CP022412_2_1235.
- ATP + IDP ⇌ ADP + ITP in the cytosol. ATP:IDP phosphotransferase (EC 2.7.4.6), encoded by CP022412_2_1235.
- ATP + dADP ⇌ ADP + dATP in the cytosol. ATP:dADP phosphotransferase (EC 2.7.4.6), encoded by CP022412_2_1235.
- H+ + ATP + dCMP ⇌ ADP + dCDP in the cytosol. ATP:dCMP phosphotransferase (EC 2.7.4.22, 2.7.4.14), encoded by CP022412_2_3566 or CP022412_2_69.
- ATP + dCDP ⇌ ADP + dCTP in the cytosol. ATP:dCDP phosphotransferase (EC 2.7.4.6), encoded by CP022412_2_1235.
- ATP + dGDP ⇌ ADP + dGTP in the cytosol. ATP:dGDP phosphotransferase (EC 2.7.4.6), encoded by CP022412_2_1235.
- ATP + dTDP ⇌ ADP + TTP in the cytosol. ATP:dTDP phosphotransferase (EC 2.7.4.6), encoded by CP022412_2_1235.
- ATP + dUDP ⇌ ADP + dUTP in the cytosol. ATP:dUDP phosphotransferase (EC 2.7.4.6), encoded by CP022412_2_1235.
- ATP + dIDP ⇌ ADP + dITP in the cytosol. ATP:dIDP phosphotransferase (EC 2.7.4.6), encoded by CP022412_2_1235.

Subsystem: CMP phosphorylation